CoA synthesis in Enterococcus faecium UAA725
Subsystem of AGORA2 Enterococcus faecium UAA725, a genome-scale metabolic model of Enterococcus faecium UAA725, version 2.01. It holds 9 reactions and 10 genes.

1. acyl-carrier protein synthase (ACPS1), EC 2.7.8.7
   apoprotein + CoA → acyl carrier protein + H+ + adenosine 3,5-bismonophosphate(4-)  (cytosol)
   Genes: SKK_RS09385

2. 2-dehydropantoate 2-reductase (DPR), EC 1.1.1.169
   2-Dehydropantoate + H+ + NADPH → NADP+ + (R)-Pantoate  (cytosol)
   Genes: 1157463.3.279.peg or 1157463.3.635.peg

3. Pantothenate Kinase (PNTK), EC 2.7.1.33
   ATP + (R)-Pantothenate → D-4-Phosphopantothenate + ADP + H+  (cytosol)
   Genes: 1157463.3.65_7.peg

4. Phosphopantothenate-Cysteine Ligase (PPNCL3), EC 6.3.2.-, 6.3.2.5
   D-4-Phosphopantothenate + ATP + L-cysteine → N-((R)-4-Phosphopantothenoyl)-L-cysteine + AMP + H+ + Diphosphate  (cytosol)
   Genes: SKK_RS11810 or SKK_RS11815

5. Phosphopantothenoylcysteine Decarboxylase (PPCDC), EC 4.1.1.36
   N-((R)-4-Phosphopantothenoyl)-L-cysteine + H+ → CO2 + Pantetheine 4-phosphate  (cytosol)
   Genes: 1157463.3.676.peg

6. Phosphopantetheine Adenylyltransferase (Ec 2.7.7.3) (PTPAT)
   ATP + H+ + Pantetheine 4-phosphate → Dephospho-CoA + Diphosphate  (cytosol)
   Genes: 1157463.3.2171_15.peg

7. Dephospho Coenzyme A Kinase (DPCOAK), EC 2.7.1.24
   ATP + Dephospho-CoA → ADP + CoA + H+  (cytosol)
   Genes: 1157463.3.2498_12.peg

8. ATP:Pantothenate 4-Phosphotransferase (r0578), EC 2.7.1.33
   ATP + pantetheine ⇌ ADP + H+ + Pantetheine 4-phosphate  (cytosol)
   Genes: 1157463.3.65_7.peg

9. (R)-4-Phosphopantothenate:L-Cysteine Ligase Ec:6.3.2.5 (r0671)
   D-4-Phosphopantothenate + CTP + L-cysteine → N-((R)-4-Phosphopantothenoyl)-L-cysteine + CMP + H+ + Diphosphate  (cytosol)
   Genes: 1157463.3.677.peg

Genes: SKK_RS09385, 1157463.3.2498_12.peg, 1157463.3.279.peg, 1157463.3.635.peg, 1157463.3.65_7.peg, 1157463.3.676.peg, SKK_RS11810, SKK_RS11815, 1157463.3.2171_15.peg, 1157463.3.677.peg